One subsystem of 1263052.0 (lanl/friendlyNets), a genome-scale metabolic model of Phocaeicola plebeius CAG:211: 14 reactions and 13 genes.
The model file names no subsystems; reactions are grouped by the subsystem or pathway that their identifiers have in BiGG, VMH, KEGG or MetaCyc, so a group may be only a fragment of its pathway.

reaction | equation | compartment | EC | gene rule | PMID
chorismate:L-glutamine aminotransferase | L-Glutamine + Chorismate <-> L-Glutamate + ADC | cytosol | 2.6.1.85 | CCZ87159.1 or CCZ86664.1 | -
7,8-dihydropteroate:L-glutamate ligase (ADP-forming) | ATP + L-Glutamate + Dihydropteroate -> ADP + Phosphate + H+ + Dihydrofolate | cytosol | 6.3.2.12, 6.3.2.17 | CCZ88462.1 and CCZ88462.1 | -
Tetrahydrofolate:L-glutamate gamma-ligase (ADP-forming) | ATP + L-Glutamate + Tetrahydrofolate -> THF-L-glutamate + ADP + Phosphate + H+ | cytosol | 6.3.2.17 | CCZ88462.1 | -
4-amino-4-deoxychorismate pyruvate-lyase | ADC -> Pyruvate + H+ + ABEE | cytosol | 4.1.3.38 | CCZ87158.1 | -
2-amino-4-hydroxy-6-hydroxymethyl-7,8-dihydropteridine-diphosphate:4-aminobenzoate 2-amino-4-hydroxydihydropteridine-6-methenyltransferase | ABEE + 2-Amino-4-hydroxy-6-hydroxymethyl-7-8-dihydropteridinediphosphate -> PPi + H+ + Dihydropteroate | cytosol | 2.5.1.15 | CCZ88501.1 or CCZ88295.1 or CCZ87924.1 | -
2-amino-4-hydroxy-6-hydroxymethyl-7,8-dihydropteridine:4-aminobenzoate 2-amino-4-hydroxydihydropteridine-6-methenyltransferase | ABEE + 6-hydroxymethyl dihydropterin <-> H2O + Dihydropteroate | cytosol | 2.5.1.15 | CCZ88501.1 or CCZ88295.1 or CCZ87924.1 | -
GTP 8,9-hydrolase | H2O + GTP -> Formamidopyrimidine nucleoside triphosphate | cytosol | 3.5.4.16 | CCZ88112.1 | -
formamidopyrimidine nucleoside triphosphate amidohydrolase | Formamidopyrimidine nucleoside triphosphate + H2O <-> 2,5-Diaminopyrimidine nucleoside triphosphate + Formate + H+ | cytosol | 3.5.4.16 | CCZ88112.1 | -
2,5-Diaminopyrimidine nucleoside triphosphate mutase | 2,5-Diaminopyrimidine nucleoside triphosphate <-> 2,5-Diamino-6-(5'-triphosphoryl-3',4'-trihydroxy-2'-oxopentyl)- amino-4-oxopyrimidine | cytosol | 3.5.4.16 | CCZ88112.1 | -
2-Amino-4-hydroxy-6-(erythro-1,2,3-trihydroxypropyl) dihydropteridine triphosphate hydrolase | 2,5-Diamino-6-(5'-triphosphoryl-3',4'-trihydroxy-2'-oxopentyl)- amino-4-oxopyrimidine -> 7,8-Dihydroneopterin 3'-triphosphate + H2O | cytosol | 3.5.4.16 | CCZ88112.1 or CCZ86179.1 | -
2-Amino-4-hydroxy-6-(erythro-1,2,3-trihydroxypropyl) dihydropteridine triphosphate phosphohydrolase (alkaline optimum) | 3 H2O + 7,8-Dihydroneopterin 3'-triphosphate -> 3 Phosphate + 3 H+ + Dihydroneopterin | cytosol | 3.1.3.1 | CCZ86777.1 or CCZ86105.1 | -
2-amino-4-hydroxy-6-(D-erythro-1,2,3-trihydroxypropyl)-7,8-dihydropteridine glycolaldehyde-lyase | Dihydroneopterin <-> Glycolaldehyde + 6-hydroxymethyl dihydropterin | cytosol | 4.1.2.25 | CCZ86477.1 | -
ATP:2-amino-4-hydroxy-6-hydroxymethyl-7,8-dihydropteridine 6'-pyrophosphotransferase | ATP + 6-hydroxymethyl dihydropterin -> AMP + H+ + 2-Amino-4-hydroxy-6-hydroxymethyl-7-8-dihydropteridinediphosphate | cytosol | 2.7.6.3 | CCZ88295.1 or CCZ87924.1 | -
7-aminomethyl-7-carbaguanine:NADP+ oxidoreductase | Base Q + 2 NADP <-> 7-Cyano-7-deazaguanine + 2 NADPH + 3 H+ | cytosol | 1.7.1.13 | CCZ87969.1 | -

Subsystem: Folate biosynthesis